Nitrogen metabolism in Sulfurospirillum barnesii SES-3
Subsystem of KBase model GCF_000265295.1, a genome-scale metabolic model of Sulfurospirillum barnesii SES-3. It holds 3 reactions and 5 genes.
The model file names no subsystems; reactions are grouped by the subsystem or pathway that their identifiers have in BiGG, VMH, KEGG or MetaCyc, so a group may be only a fragment of its pathway.

1. carbonate hydro-lyase (carbon-dioxide-forming) (rxn00102_c0), EC 4.2.1.1
   H+ + H2CO3 ⇌ H2O + CO2  (cytosol)
   Genes: SULBA_RS07690
   KEGG R00132

2. ammonia:ferricytochrome-c oxidoreductase (rxn03978_c0), EC 1.7.2.2
   2 H2O + NH3 + 6 Cytochrome c3+ ⇌ 8 H+ + Nitrite + 6 Cytochrome c2+  (cytosol)
   Genes: SULBA_RS03840
   KEGG R05712

3. reduced ferredoxin:dinitrogen oxidoreductase (ATP-hydrolysing) (rxn06874_c0), EC 1.18.6.1
   16 H2O + 16 ATP + N2 + 8 Reducedferredoxin ⇌ 16 ADP + 16 Phosphate + 2 NH3 + 6 H+ + 8 Oxidizedferredoxin + H2  (cytosol)
   Genes: SULBA_RS05160 or SULBA_RS05165 or SULBA_RS05150
   KEGG R05185

Genes: SULBA_RS07690, SULBA_RS03840, SULBA_RS05160, SULBA_RS05165, SULBA_RS05150